# Amino sugar and nucleotide sugar metabolism - Vibrio anguillarum 775
KEGG pathway van00520
Organism: Vibrio anguillarum 775 (Prokaryotes > Bacteria > other Gammaproteobacteria > Vibrio)
The steps and any description are KEGG's general ones. This genome's genes are matched to them by orthology.
Class: Metabolism > Glycan biosynthesis and metabolism

[UDP-MurNAc biosynthesis, Fru-6P => UDP-MurNAc (module M00995, complete in this genome)]
1) D-Fructose 6-phosphate => D-Glucosamine 6-phosphate. L-Glutamine + D-Fructose 6-phosphate <=> L-Glutamate + D-Glucosamine 6-phosphate (R00768, EC 2.6.1.16). Catalysed by glutamine---fructose-6-phosphate transaminase (isomerizing): VAA_00175.
2) D-Glucosamine 6-phosphate <=> alpha-D-Glucosamine 1-phosphate. alpha-D-Glucosamine 1-phosphate <=> D-Glucosamine 6-phosphate (R02060, EC 5.4.2.10). Catalysed by phosphoglucosamine mutase: VAA_00800.
3) alpha-D-Glucosamine 1-phosphate => N-Acetyl-alpha-D-glucosamine 1-phosphate. Acetyl-CoA + alpha-D-Glucosamine 1-phosphate <=> CoA + N-Acetyl-alpha-D-glucosamine 1-phosphate (R05332, EC 2.3.1.157). Catalysed by bifunctional UDP-N-acetylglucosamine pyrophosphorylase / glucosamine-1-phosphate N-acetyltransferase: VAA_00823.
4) N-Acetyl-alpha-D-glucosamine 1-phosphate => UDP-N-acetyl-alpha-D-glucosamine. UTP + N-Acetyl-alpha-D-glucosamine 1-phosphate <=> Diphosphate + UDP-N-acetyl-alpha-D-glucosamine (R00416, EC 2.7.7.23). Catalysed by bifunctional UDP-N-acetylglucosamine pyrophosphorylase / glucosamine-1-phosphate N-acetyltransferase: VAA_00823.
5) UDP-N-acetyl-alpha-D-glucosamine => UDP-N-acetyl-3-(1-carboxyvinyl)-D-glucosamine. Phosphoenolpyruvate + UDP-N-acetyl-alpha-D-glucosamine <=> UDP-N-acetyl-3-(1-carboxyvinyl)-D-glucosamine + Orthophosphate (R00660, EC 2.5.1.7). Catalysed by UDP-N-acetylglucosamine 1-carboxyvinyltransferase: VAA_02754.
6) UDP-N-acetyl-3-(1-carboxyvinyl)-D-glucosamine => UDP-N-acetylmuramate. UDP-N-acetylmuramate + NAD+ <=> UDP-N-acetyl-3-(1-carboxyvinyl)-D-glucosamine + NADH + H+ (R03191, EC 1.3.1.98). Catalysed by UDP-N-acetylmuramate dehydrogenase: VAA_00049. Alternatively: UDP-N-acetylmuramate + NADP+ <=> UDP-N-acetyl-3-(1-carboxyvinyl)-D-glucosamine + NADPH + H+ (R03192, EC 1.3.1.98). Catalysed by UDP-N-acetylmuramate dehydrogenase: VAA_00049.

[UDP-Gal biosynthesis, Gal => UDP-Gal (module M00554, complete in this genome)]
1) alpha-D-Galactose => alpha-D-Galactose 1-phosphate. ATP + alpha-D-Galactose <=> ADP + alpha-D-Galactose 1-phosphate (R01092, EC 2.7.1.6). Catalysed by galactokinase: VAA_03650.
2) alpha-D-Galactose 1-phosphate <=> UDP-alpha-D-galactose. UDP-glucose + alpha-D-Galactose 1-phosphate <=> D-Glucose 1-phosphate + UDP-alpha-D-galactose (R00955, EC 2.7.7.12). Catalysed by UDPglucose--hexose-1-phosphate uridylyltransferase: VAA_03651.

[UDP-GlcA/GalA biosynthesis, UDP-Glc => UDP-GlcA => UDP-GalA (module M00999, complete in this genome)]
1) UDP-glucose => UDP-glucuronate. UDP-glucose + H2O + 2 NAD+ <=> UDP-glucuronate + 2 NADH + 2 H+ (R00286, EC 1.1.1.22). Catalysed by UDPglucose 6-dehydrogenase: VAA_02522, VAA_01127.
2) UDP-glucuronate <=> UDP-D-galacturonate (R01385, EC 5.1.3.6). Catalysed by UDP-glucuronate 4-epimerase: VAA_02521.

[UDP-Glc biosynthesis, Glc => UDP-Glc (module M00549, partly present)]
1) alpha-D-Glucose => alpha-D-Glucose 6-phosphate. Reaction R01786 or R02189. No gene is listed for this step.
2) alpha-D-Glucose 6-phosphate <=> D-Glucose 1-phosphate. D-Glucose 1-phosphate <=> alpha-D-Glucose 6-phosphate (R00959, EC 5.4.2.2). Catalysed by phosphoglucomutase: VAA_03420.
3) D-Glucose 1-phosphate <=> UDP-glucose. UTP + D-Glucose 1-phosphate <=> Diphosphate + UDP-glucose (R00289, EC 2.7.7.9). Catalysed by UTP--glucose-1-phosphate uridylyltransferase: VAA_01741.

[GDP-Man biosynthesis, Fru-6P => GDP-Man (module M01000, partly present)]
1) D-Fructose 6-phosphate <=> D-Mannose 6-phosphate. D-Mannose 6-phosphate <=> D-Fructose 6-phosphate (R00772, EC 5.3.1.8). Catalysed by mannose-6-phosphate isomerase: VAA_02033.
2) D-Mannose 6-phosphate <=> D-Mannose 1-phosphate (R01818, EC 5.4.2.8). Catalysed by phosphomannomutase: VAA_01277.
3) D-Mannose 1-phosphate <=> GDP-mannose. Reaction R00885. No gene is listed for this step.

[Further reactions]
1,6-Anhydro-N-acetyl-beta-muramate => N-Acetylmuramic acid 6-phosphate. ATP + 1,6-Anhydro-N-acetyl-beta-muramate + H2O <=> ADP + N-Acetylmuramic acid 6-phosphate (R12755, EC 2.7.1.170). Catalysed by anhydro-N-acetylmuramic acid kinase: VAA_00420.
N-Acetyl-D-glucosamine => N-Acetyl-D-glucosamine 6-phosphate. ATP + N-Acetyl-D-glucosamine <=> ADP + N-Acetyl-D-glucosamine 6-phosphate (R01201, EC 2.7.1.59). Catalysed by N-acetylglucosamine kinase: VAA_01815.
UDP-glucose <=> UDP-alpha-D-galactose (R00291, EC 5.1.3.2). Catalysed by UDP-glucose 4-epimerase: VAA_03652, VAA_01509.
D-Glucosamine 6-phosphate => D-Fructose 6-phosphate. D-Glucosamine 6-phosphate + H2O <=> D-Fructose 6-phosphate + Ammonia (R00765, EC 3.5.99.6). Catalysed by glucosamine-6-phosphate deaminase: VAA_02787.
UDP-N-acetyl-alpha-D-glucosamine <=> UDP-N-acetyl-D-mannosamine (R00420, EC 5.1.3.14). Catalysed by UDP-N-acetylglucosamine 2-epimerase (non-hydrolysing): VAA_01129.
Chitin => N-Acetyl-D-glucosamine. Chitin + H2O <=> N-Acetyl-D-glucosamine + Chitin (R01206, EC 3.2.1.14). Catalysed by chitinase: VAA_02321, VAA_02862.
N-Acetyl-D-glucosamine 6-phosphate => D-Glucosamine 6-phosphate. N-Acetyl-D-glucosamine 6-phosphate + H2O <=> D-Glucosamine 6-phosphate + Acetate (R02059, EC 3.5.1.25). Catalysed by N-acetylglucosamine-6-phosphate deacetylase: VAA_02102.
N-Acetyl-D-glucosamine => N-Acetyl-D-glucosamine 6-phosphate. Protein N(pi)-phospho-L-histidine + N-Acetyl-D-glucosamine <=> Protein histidine + N-Acetyl-D-glucosamine 6-phosphate (R05199, EC 2.7.1.193). Catalysed by sugar PTS system EIIA component: VAA_01085; N-acetylglucosamine PTS system EIICBA or EIICB component: VAA_02100.
D-Glucosamine => D-Glucosamine 6-phosphate. ATP + D-Glucosamine <=> ADP + D-Glucosamine 6-phosphate (R01961, EC 2.7.1.8). Catalysed by glucosamine kinase: VAA_00774.
Chitin => Chitobiose. Chitin + H2O <=> Chitobiose + Chitin (R02334, EC 3.2.1.14). Catalysed by chitinase: VAA_02321, VAA_02862.
Chitobiose => N-Acetyl-D-glucosamine. Chitobiose + H2O <=> 2 N-Acetyl-D-glucosamine (R00022, EC 3.2.1.52). Catalysed by beta-N-acetylhexosaminidase: VAA_00421; hexosaminidase: VAA_00773, VAA_03539.
Chitobiose => N-Acetyl-D-glucosamine + N-Acetyl-alpha-D-glucosamine 1-phosphate. Chitobiose + Orthophosphate <=> N-Acetyl-D-glucosamine + N-Acetyl-alpha-D-glucosamine 1-phosphate (R09942, EC 2.4.1.280). Catalysed by N,N'-diacetylchitobiose phosphorylase: VAA_00772.
N-Acetylmuramic acid 6-phosphate <=> N-Acetyl-D-glucosamine 6-phosphate. (R)-Lactate + N-Acetyl-D-glucosamine 6-phosphate <=> N-Acetylmuramic acid 6-phosphate + H2O (R08555, EC 4.2.1.126). Catalysed by N-acetylmuramic acid 6-phosphate etherase: VAA_00419, VAA_02420.
N-Acetylmuramate => N-Acetylmuramic acid 6-phosphate. N-Acetylmuramate + Protein N(pi)-phospho-L-histidine <=> N-Acetylmuramic acid 6-phosphate + Protein histidine (R08559, EC 2.7.1.192). Catalysed by sugar PTS system EIIA component: VAA_01085; N-acetylmuramic acid PTS system EIICB component: VAA_02421.
alpha-D-Glucose 6-phosphate <=> beta-D-Fructose 6-phosphate (R02740, EC 5.3.1.9). Catalysed by glucose-6-phosphate isomerase: VAA_00264.
alpha-D-Glucose 6-phosphate <=> D-Fructose 6-phosphate (R13199, EC 5.3.1.9). Catalysed by glucose-6-phosphate isomerase: VAA_00264.
D-Glucose 1-phosphate <=> ADP-glucose. ATP + D-Glucose 1-phosphate <=> Diphosphate + ADP-glucose (R00948, EC 2.7.7.27). Catalysed by glucose-1-phosphate adenylyltransferase: VAA_02177, VAA_01570.
D-Glucose 1-phosphate <=> CDP-glucose. CTP + D-Glucose 1-phosphate <=> Diphosphate + CDP-glucose (R00956, EC 2.7.7.33). Catalysed by glucose-1-phosphate cytidylyltransferase: VAA_02488.
D-Fructose => D-Fructose 6-phosphate. ATP + D-Fructose <=> ADP + D-Fructose 6-phosphate (R00760, EC 2.7.1.4). Catalysed by fructokinase: VAA_01376, VAA_01393.
D-Glucose => alpha-D-Glucose 6-phosphate. Protein N(pi)-phospho-L-histidine + D-Glucose <=> Protein histidine + alpha-D-Glucose 6-phosphate (R02738, EC 2.7.1.199). Catalysed by sugar PTS system EIIA component: VAA_01085; glucose PTS system EIICB or EIICBA component: VAA_03335.

[Other genes on the map]
VAA_01128: UDP-N-acetyl-D-mannosamine 6-dehydrogenase [K02472; EC 1.1.1.336]
VAA_02499: dTDP-D-Fucp3N acetyltransferase [K13018; EC 2.3.1.201]
VAA_02489: CDP-glucose 4,6-dehydratase [K01709; EC 4.2.1.45]
VAA_02490: CDP-4-dehydro-6-deoxy-D-glucose 3-dehydratase [K12452; EC 1.17.1.1]
VAA_02487: Phenol hydroxylase P5 protein [K00523; EC 1.17.1.1]

[Modules complete in this genome]
UDP-Gal biosynthesis, Gal => UDP-Gal (M00554)
UDP-GlcNAc biosynthesis, prokaryotes, Fru-6P => UDP-GlcNAc (M00909)
UDP-MurNAc biosynthesis, Fru-6P => UDP-MurNAc (M00995)
UDP-GlcA/GalA biosynthesis, UDP-Glc => UDP-GlcA => UDP-GalA (M00999)
